# Cardiolipin Biosynthesis CL(i-14:0/16:0/i-20:0/a-25:0) (SMP0687628)

Organism: Rattus norvegicus
Category: Metabolite Pathway / Metabolic
Propagated by homology from SMP0235868

## Summary
Cardiolipin (CL) is an important component of the inner mitochondrial membrane where it constitutes about 20% of the total lipid composition. It is essential for the optimal function of numerous enzymes that are involved in mitochondrial energy metabolism (Wikipedia). Cardiolipin biosynthesis occurs mainly in the mitochondria, but there also exists an alternative synthesis route for CDP-diacylglycerol that takes place in the endoplasmic reticulum. This second route may supplement this pathway. All membrane-localized enzymes are coloured dark green in the image. First, dihydroxyacetone phosphate (or glycerone phosphate) from glycolysis is used by the cytosolic enzyme glycerol-3-phosphate dehydrogenase [NAD(+)] to synthesize sn-glycerol 3-phosphate. Second, the mitochondrial outer membrane enzyme glycerol-3-phosphate acyltransferase esterifies an acyl-group to the sn-1 position of sn-glycerol 3-phosphate to form 1-acyl-sn-glycerol 3-phosphate (lysophosphatidic acid or LPA). Third, the enzyme 1-acyl-sn-glycerol-3-phosphate acyltransferase converts LPA into phosphatidic acid (PA or 1,2-diacyl-sn-glycerol 3-phosphate) by esterifying an acyl-group to the sn-2 position of the glycerol backbone. PA is then transferred to the inner mitochondrial membrane to continue cardiolipin synthesis. Fourth, magnesium-dependent phosphatidate cytidylyltransferase catalyzes the conversion of PA into CDP-diacylglycerol. Fifth, CDP-diacylglycerol--glycerol-3-phosphate 3-phosphatidyltransferase synthesizes phosphatidylglycerophosphate (PGP). Sixth, phosphatidylglycerophosphatase and protein-tyrosine phosphatase dephosphorylates PGP to form phosphatidylglycerol (PG). Last, cardiolipin synthase catalyzes the synthesis of cardiolipin by transferring a phosphatidyl group from a second CDP-diacylglycerol to PG. It requires a divalent metal cation cofactor.

## References
PMID 15057822, PMID 22673903, PMID 15489334, PMID 15632090